One subsystem of Path2Models BMID000000141397, a genome-scale metabolic model of Syntrophothermus lipocalidus (strain DSM 12680 / TGB-C1): 2 reactions and 6 genes.
The model assigns no subsystems; reactions are grouped by the KEGG pathway of their KEGG reaction, so a group may be only a fragment of its pathway. Arrows are two-way because the pipeline did not curate directions.

1. D-alanine:D-alanine ligase (ADP-forming), EC 6.3.2.4
   H(+) + D-alanyl-D-alanine + ADP + phosphate <-> 2 D-alanine zwitterion + ATP  (intracellular)
   Genes: Slip_1170 or MetaCyc_GHUR_1190_MONOMER
   KEGG R01150

2. alanine racemase, EC 5.1.1.1
   D-alanine zwitterion <-> L-alanine zwitterion  (intracellular)
   Genes: Slip_1784 or Slip_2314 or MetaCyc_GHUR_1824_MONOMER or MetaCyc_GHUR_2367_MONOMER
   KEGG R00401

Subsystem: D-Alanine metabolism